One subsystem of Lactobacillus plantarum strain 19.1 (Tjmoutinho/Lactobacillus), a genome-scale metabolic model of Lactiplantibacillus plantarum: 8 reactions and 15 genes.
The model file names no subsystems; reactions are grouped by the subsystem or pathway that their identifiers have in BiGG, VMH, KEGG or MetaCyc, so a group may be only a fragment of its pathway.

- Pyruvate + D-methylmalonyl-CoA ⇌ Oxaloacetate + Propionyl-CoA in the cytosol. (S)-2-Methyl-3-oxopropanoyl-CoA:pyruvate carboxyltransferase (EC 2.1.3.1), encoded by 1590_._201_._peg_._1313.
- Pyruvate + Malonyl-CoA ⇌ Acetyl-CoA + Oxaloacetate in the cytosol. Malonyl-CoA:pyruvate carboxytransferase (EC 2.1.3.1), encoded by 1590_._201_._peg_._1313.
- CoA + 2-Oxobutyrate ⇌ Formate + Propionyl-CoA in the cytosol. propanoyl-CoA:formate C-propanoyltransferase (EC 2.3.1.-, 2.3.1.54), encoded by 1590_._201_._peg_._1228 or 1590_._201_._peg_._1229 or 1590_._201_._peg_._302.
- Phosphate + Propionyl-CoA ⇌ CoA + Propionyl phosphate in the cytosol. propanoyl-CoA:phosphate propanoyltransferase (EC 2.3.1.-, 2.3.1.222, 2.3.1.8), encoded by 1590_._201_._peg_._2109.
- ATP + Propionate ⇌ ADP + Propionyl phosphate in the cytosol. ATP:propanoate phosphotransferase (EC 2.7.2.1, 2.7.2.15), encoded by 1590_._201_._peg_._1535 or 1590_._201_._peg_._1626 or 1590_._201_._peg_._1909.
- NADP + CoA + 3-Oxopropanoate ⇌ NADPH + H+ + Malonyl-CoA in the cytosol. 3-oxopropanoate:NADP+ oxidoreductase (CoA-malonylating) (EC 1.2.1.-, 1.2.1.18, 1.2.1.75), encoded by 1590_._201_._peg_._1205.
- NADH + H+ + Propanal ⇌ NAD + Optal in the cytosol. Propane-1,3-diol:NAD+ 1-oxidoreductase (EC 1.1.1.1, 1.1.1.202), encoded by 1590_._201_._peg_._1130.
- NAD + 2-Hydroxybutyrate ⇌ NADH + H+ + 2-Oxobutyrate in the cytosol. 2-Hydroxybutyrate:NAD+ oxidoreductase (EC 1.1.1.27), encoded by 1590_._201_._peg_._1491 or 1590_._201_._peg_._1737 or 1590_._201_._peg_._174 or 1590_._201_._peg_._1812 or 1590_._201_._peg_._2364.

Genes: 1590_._201_._peg_._1313, 1590_._201_._peg_._1228, 1590_._201_._peg_._1229, 1590_._201_._peg_._302, 1590_._201_._peg_._1205, 1590_._201_._peg_._2109, 1590_._201_._peg_._1535, 1590_._201_._peg_._1626, 1590_._201_._peg_._1909, 1590_._201_._peg_._1130, 1590_._201_._peg_._1491, 1590_._201_._peg_._1737, 1590_._201_._peg_._174, 1590_._201_._peg_._1812, 1590_._201_._peg_._2364

Subsystem: Propanoate metabolism